iML1515_RBA (SchubertP/DeleteriousGenes): Exchange and demand reactions
Organism: Escherichia coli str. K-12 substr. MG1655
343 reactions.

Boundary reactions, extracellular space, both ways: Phosphate; CO2; Iron (Fe3+); H+; Manganese; Fe2+; D-Glucose; Zinc; Magnesium; Calcium; Nickel; Copper; Selenate; Co2+; H2O; Molybdate; Sulfate; Ammonium; Potassium; Sodium; Chloride; O2; Tungstate; Selenite.
Boundary reactions, extracellular space, leaves the system: L-Methionine; L-Methionine Sulfoxide; N-Acetyl-D-glucosamine; Cellobiose; L-Carnitine; Hypoxanthine; L-Isoleucine; Choline; L-Lactate; L-Leucine; D-Gluconate; Nitrate; Ornithine; L-Glutamine; L-Proline; Glycerol; D-Mannose; Adenine; 4-Aminobutanoate; Acetate; 2-Oxoglutarate; L-Alanine; L-Arginine; L-Aspartate; Pyruvate; Succinate; Thymidine; D-Ribose; L-Tyrosine; Cytidine; Deoxycytidine; Fumarate; D-Sorbitol; L-Glutamate; Guanine; Biotin; Putrescine; Spermidine; Thymine; Xanthosine; Allantoin; Uracil; L-Valine; Xanthine; Deoxyguanosine; L-Arabinose; D-Fructose; D-Galactose; D-Xylose; Deoxyuridine; Formate; Glycine; Hydrogen; L-Lysine; L-Serine; Thiamin; L-Tryptophan; Deoxyinosine; FMN; Oxidized glutathione; Trimethylamine N-oxide; Acetaldehyde; Melibiose; Sucrose; Trehalose; Hexadecenoate (n-C16:1); D-Lactate; Tetradecenoate (n-C14:1); Hydrogen sulfide; Reduced glutathione; Meso-2,6-Diaminoheptanedioate; N-Acetylneuraminate; AMP; Dihydroxyacetone; L-Fucose; D-Methionine; L-tartrate; Taurine; Maltopentaose; D-Glyceraldehyde; D-Glucuronate; NMN; Urea; D-Fructose 6-phosphate; L-Rhamnose; Tetradecanoate (n-C14:0); Glycolate; D-Glucose 6-phosphate; 2-Dehydro-3-deoxy-D-gluconate; S-Methyl-L-methionine; D-Galactarate; L-Idonate; Indole; 3-hydroxycinnamic acid; Acetoacetate; N-Acetyl-D-mannosamine; D-Galacturonate; Adenosine; Inosine; Glycerol 3-phosphate; Butyrate (n-C4:0); Lactose; Octadecanoate (n-C18:0); Cob(I)alamin; Nicotinate; Deoxyadenosine; D-Serine; D-Glucosamine 6-phosphate; 1,5-Diaminopentane; Octadecenoate (n-C18:1); Cyanate; D-Galactonate; Glycine betaine; Sulfite; L-Ascorbate; Beta-Alanine; Agmatine; Myo-Inositol hexakisphosphate; Phosphonate; Hexanoate (n-C6:0); L-Lyxose; N-Acetylmuramate; Decanoate (n-C10:0); D-Allose; Octanoate (n-C8:0); Gamma-butyrobetaine; L-Xylulose; GDP; GTP; Trimethylamine; D-Fructuronate; Maltotriose; Cobinamide; Aerobactin; Coprogen; Methane; Adenosylcobalamin; Propionate (n-C3:0); Nitric oxide; Flavin adenine dinucleotide oxidized; Methanol; Fe(III)dicitrate; Fe(III)hydroxamate; Ferrichrome; Fe-enterobactin; Generic ferrioxamine-Fe-III; 3 AMP; Guanosine 3 phosphate; 3 UMP; (R)-Glycerate.
Boundary reactions, extracellular space, leaves the system: (enterobacterial common antigen)x4 core oligosaccharide lipid A; D-Malate; Mercury charged 2; Protoheme; Methanesulfonate; 2',3'-Cyclic AMP; 2',3'-Cyclic GMP; 2',3'-Cyclic UMP; Sulfoacetate; Butanesulfonate; Ethanesulfonate; Tyramine; IMP; Fe(III)hydoxamate, unloaded; 2,3-diaminopropionate; Cadmium; Enterochelin; Ferrichrome minus Fe(III); Cys Gly; N,N'-diacetylchitobiose; GMP; Hydrogen peroxide; UMP; Pyridoxamine; Fructoselysine; Phosphoethanolamine KDO(2)-lipid (A); Hepta-acylated core oligosaccharide lipid A (E. coli); Ethanolamine; Hexadecanoate (n-C16:0); D-Glucarate; D-Alanine; D-Mannitol; Maltose; (R)-Pantothenate; L-Asparagine; Citrate; L-Malate; Nitrite; D-Glucosamine; Myo-Inositol; L-Phenylalanine; L-Threonine; Uridine; Dodecanoate (n-C12:0); Alpha-D-Ribose 5-phosphate; Glycerol 2-phosphate; Hepta-acylated KDO(2)-lipid (A); CMP; Maltohexaose; Cytosine; Ethanol; Sn-Glycero-3-phosphoethanolamine; Phenylacetaldehyde; L-Histidine; Dimethyl sulfoxide; (S)-Propane-1,2-diol; Phenylpropanoate; N-Acetyl-D-glucosamine 1-phosphate; Galactitol; D-Glucuronate 1-phosphate; L-Threonine O-3-phosphate; Formaldehyde; Pyridoxine; N-Acetyl-D-galactosamine; Sulfur dioxide; Dimethyl sulfide; N-Acetyl-D-galactosamine 1-phosphate; Hydrogen cyanide; Phosphotyrosine; UDP-N-acetyl-D-glucosamine; UDP-N-acetyl-D-galactosamine; UDPglucose; UDPgalactose; UDP-D-glucuronate; 1,4-alpha-D-glucan; O-Phospho-L-serine; Xanthosine 5'-phosphate; DAMP; DIMP C10H12N4O7P; Isethionic acid; Arsenite; Thiocyanate; Ferric 2,3-dihydroxybenzoylserine; Ferroxamine minus Fe(3); Sn-Glycero-3-phosphocholine; Glycerophosphoglycerol; Sn-Glycero-3-phospho-1-inositol; Glycerophosphoserine; Phenethylamine; 3,4-Dihydroxyphenylacetaldehyde; L-Cysteine; Guanosine; Orotate; 2(alpha-D-Mannosyl)-D-glycerate; L-methionine-R-sulfoxide; DGMP; 4-Hydroxyphenylacetaldehyde; 3-(3-hydroxy-phenyl)propionate; D-Mannose 6-phosphate; Thiosulfate; Nitrous oxide; Maltotetraose; D-Alanyl-D-alanine; DTMP; Lipoate; Pyridoxal; D-Glucose 1-phosphate; L-Prolinylglycine; Beta D-Galactose; DUMP; (R)-Propane-1,2-diol; Superoxide anion; Alpha-D-Galactose 1-phosphate; DCMP; 2',3'-Cyclic CMP; 3 CMP; Urate; Shikimate; Coprogen unloaded (no Fe(III)); Silver; D-Cysteine; O-Acetyl-L-serine; Cu+; Aerobactin minus Fe3; Dopamine; D-tartrate; L-Galactonate; L-Homoserine; D-Carnitine; L-alanine-D-glutamate-meso-2,6-diaminoheptanedioate-D-alanine; 5-Dehydro-D-gluconate; L-alanine-D-glutamate-meso-2,6-diaminoheptanedioate; Psicoselysine; N-Acetyl-D-glucosamine(anhydrous)N-Acetylmuramic acid; Propanal; L-alanine-D-glutamate; 5-Methylthio-D-ribose; L-alanine-L-glutamate; Tetracycline; Minocycline; Arbutin; D-Xylonate; (2R,4S)-2-methyl-2,3,3,4-tetrahydroxytetrahydrofuran; Doxorubicin; 2,3-Dihydroxypropane-1-sulfonate; Cesium ion; Fusidic acid; Methylphosphonic acid; Chloramphenicol; Novobiocin.
Boundary reactions, extracellular space, leaves the system: 2 Deoxy D glucose; Sulphoquinovose; 4-aminobenzoyl-glutamate; Rifampin; 1-O-methyl-Beta-D-glucuronate; Quinate; 3-Hydroxypropanoate; 4-Hydroxybenzoate.
Boundary reactions, cytosol, leaves the system: S-Adenosyl-4-methylthio-2-oxobutanoate; 5'-deoxyribose; Oxamate; Aminoacetaldehyde; P-Cresol; (2R,4S)-2-methyl-2,3,3,4-tetrahydroxytetrahydrofuran.
Boundary reactions, cell, enters the system: compartment density for cell.
Boundary reactions, cytosol, enters the system: compartment density for c.
Boundary reactions, inner membrane, enters the system: compartment density for im.
Boundary reactions, periplasm, enters the system: compartment density for p.
Boundary reactions, outer membrane, enters the system: compartment density for om.